Pathway: Biosynthesis of cofactors - Campylobacter lari CCUG 22395
KEGG pathway clq01240
Organism: Campylobacter lari CCUG 22395 (Prokaryotes > Bacteria > Campylobacterota > Campylobacter)
Projected from a reference pathway through KEGG orthologs, so not all of it need apply to this organism.
Class: Pathway map

[Heme biosynthesis, plants and bacteria, glutamate => heme (module M00121, complete in this genome)]
Step 1: L-Glutamate => L-Glutamyl-tRNA(Glu). tRNA(Glu) + L-Glutamate + ATP <=> L-Glutamyl-tRNA(Glu) + Diphosphate + AMP (R05578, EC 6.1.1.17, 6.1.1.24). Catalysed by glutamyl-tRNA synthetase: gltX2 (UPTC4110_1279); nondiscriminating glutamyl-tRNA synthetase: gltX1 (UPTC4110_0735).
Step 2: L-Glutamyl-tRNA(Glu) => (S)-4-Amino-5-oxopentanoate. L-Glutamyl-tRNA(Glu) + NADPH + H+ <=> (S)-4-Amino-5-oxopentanoate + tRNA(Glu) + NADP+ (R04109, EC 1.2.1.70). Catalysed by glutamyl-tRNA reductase: hemA (UPTC4110_0790).
Step 3: (S)-4-Amino-5-oxopentanoate => 5-Aminolevulinate. 5-Aminolevulinate <=> (S)-4-Amino-5-oxopentanoate (R02272, EC 5.4.3.8). Catalysed by glutamate-1-semialdehyde 2,1-aminomutase: hemL (UPTC4110_0588).
Step 4: 5-Aminolevulinate => Porphobilinogen. 2 5-Aminolevulinate <=> Porphobilinogen + 2 H2O (R00036, EC 4.2.1.24). Catalysed by porphobilinogen synthase: hemB (UPTC4110_1112).
Step 5: Porphobilinogen => Hydroxymethylbilane. 4 Porphobilinogen + H2O <=> Hydroxymethylbilane + 4 Ammonia (R00084, EC 2.5.1.61). Catalysed by hydroxymethylbilane synthase: hemC (UPTC4110_0787).
Step 6: Hydroxymethylbilane => Uroporphyrinogen III. Hydroxymethylbilane <=> Uroporphyrinogen III + H2O (R03165, EC 4.2.1.75). Catalysed by uroporphyrinogen-III synthase: hemD (UPTC4110_1103).
Step 7: Uroporphyrinogen III => Coproporphyrinogen III. Uroporphyrinogen III <=> Coproporphyrinogen III + 4 CO2 (R03197, EC 4.1.1.37). Catalysed by uroporphyrinogen decarboxylase: hemE (UPTC4110_0535).
Step 8: Coproporphyrinogen III => Protoporphyrinogen IX. Coproporphyrinogen III + 2 S-Adenosyl-L-methionine <=> Protoporphyrinogen IX + 2 CO2 + 2 L-Methionine + 2 5'-Deoxyadenosine (R06895, EC 1.3.98.3). Catalysed by oxygen-independent coproporphyrinogen III oxidase: hemN2 (UPTC4110_1114).
Step 9: Protoporphyrinogen IX => Protoporphyrin. Protoporphyrinogen IX + 3 Acceptor <=> Protoporphyrin + 3 Reduced acceptor (R12605, EC 1.3.99.-). Catalysed by protoporphyrinogen IX oxidase: UPTC4110_1539.
Step 10: Protoporphyrin => Heme. Protoporphyrin + Fe2+ <=> Heme + 2 H+ (R00310, EC 4.98.1.1). Catalysed by protoporphyrin/coproporphyrin ferrochelatase: hemH (UPTC4110_1048).

[Pyrimidine ribonucleotide biosynthesis, UMP => UDP/UTP,CDP/CTP (module M00052, complete in this genome)]
Step 1: UMP <=> UDP. ATP + UMP <=> ADP + UDP (R00158, EC 2.7.4.22). Catalysed by uridylate kinase: pyrH (UPTC4110_0624).
Step 2: UDP <=> UTP. ATP + UDP <=> ADP + UTP (R00156, EC 2.7.4.6). Catalysed by nucleoside-diphosphate kinase: ndk (UPTC4110_1310).
Step 3: UTP => CTP. ATP + UTP + Ammonia <=> ADP + Orthophosphate + CTP (R00571, EC 6.3.4.2). Catalysed by CTP synthase: pyrG (UPTC4110_0015). Alternatively: ATP + UTP + L-Glutamine + H2O <=> ADP + Orthophosphate + CTP + L-Glutamate (R00573, EC 6.3.4.2). Catalysed by CTP synthase: pyrG.
Step 4: CTP <=> CDP. ATP + CDP <=> ADP + CTP (R00570, EC 2.7.4.6). Catalysed by nucleoside-diphosphate kinase: ndk.

[Coenzyme A biosynthesis, pantothenate => CoA (module M00120, complete in this genome)]
Step 1: Pantothenate => D-4'-Phosphopantothenate. ATP + Pantothenate <=> ADP + D-4'-Phosphopantothenate (R03018, EC 2.7.1.33). Catalysed by type III pantothenate kinase: coaX (UPTC4110_0484).
Step 2: D-4'-Phosphopantothenate => (R)-4'-Phosphopantothenoyl-L-cysteine. CTP + D-4'-Phosphopantothenate + L-Cysteine <=> CMP + Diphosphate + (R)-4'-Phosphopantothenoyl-L-cysteine (R04231, EC 6.3.2.5). Catalysed by phosphopantothenoylcysteine decarboxylase / phosphopantothenate---cysteine ligase: dfp (UPTC4110_0956).
Step 3: (R)-4'-Phosphopantothenoyl-L-cysteine => Pantetheine 4'-phosphate. (R)-4'-Phosphopantothenoyl-L-cysteine <=> Pantetheine 4'-phosphate + CO2 (R03269, EC 4.1.1.36). Catalysed by phosphopantothenoylcysteine decarboxylase / phosphopantothenate---cysteine ligase: dfp.
Step 4: Pantetheine 4'-phosphate => Dephospho-CoA. ATP + Pantetheine 4'-phosphate <=> Diphosphate + Dephospho-CoA (R03035, EC 2.7.7.3). Catalysed by pantetheine-phosphate adenylyltransferase: coaD (UPTC4110_0763).
Step 5: Dephospho-CoA => CoA. ATP + Dephospho-CoA <=> ADP + CoA (R00130, EC 2.7.1.24). Catalysed by dephospho-CoA kinase: coaE (UPTC4110_0055).

[Biotin biosynthesis, pimeloyl-ACP/CoA => biotin (module M00123, complete in this genome)]
Step 1: Pimeloyl-[acyl-carrier protein] => 8-Amino-7-oxononanoate. Pimeloyl-[acyl-carrier protein] + L-Alanine <=> 8-Amino-7-oxononanoate + Acyl-carrier protein + CO2 (R10124, EC 2.3.1.47). Catalysed by 8-amino-7-oxononanoate synthase: bioF (UPTC4110_1363).
Step 2: New starting compound: Pimeloyl-CoA => 8-Amino-7-oxononanoate. Pimeloyl-CoA + L-Alanine <=> 8-Amino-7-oxononanoate + CoA + CO2 (R03210, EC 2.3.1.47). Catalysed by 8-amino-7-oxononanoate synthase: bioF.
Step 3: 8-Amino-7-oxononanoate => 7,8-Diaminononanoate. S-Adenosyl-L-methionine + 8-Amino-7-oxononanoate <=> S-Adenosyl-4-methylthio-2-oxobutanoate + 7,8-Diaminononanoate (R03231, EC 2.6.1.62). Catalysed by adenosylmethionine---8-amino-7-oxononanoate aminotransferase: bioA (UPTC4110_1365).
Step 4: 7,8-Diaminononanoate => Dethiobiotin. ATP + 7,8-Diaminononanoate + CO2 <=> ADP + Orthophosphate + Dethiobiotin (R03182, EC 6.3.3.3). Catalysed by dethiobiotin synthetase: bioD (UPTC4110_1366).
Step 5: Dethiobiotin => Biotin. Dethiobiotin + Sulfur donor + 2 S-Adenosyl-L-methionine + 2 e- + 2 H+ <=> Biotin + 2 L-Methionine + 2 5'-Deoxyadenosine (R01078, EC 2.8.1.6). Catalysed by biotin synthase: bioB (UPTC4110_0160).

[Molybdenum cofactor biosynthesis, GTP => molybdenum cofactor (module M00880, complete in this genome)]
Step 1: GTP => (8S)-3',8-Cyclo-7,8-dihydroguanosine 5'-triphosphate. GTP + S-Adenosyl-L-methionine + Reduced acceptor <=> (8S)-3',8-Cyclo-7,8-dihydroguanosine 5'-triphosphate + 5'-Deoxyadenosine + L-Methionine + Acceptor (R09394, EC 4.1.99.22). Catalysed by GTP 3',8-cyclase: moaA (UPTC4110_1404).
Step 2: (8S)-3',8-Cyclo-7,8-dihydroguanosine 5'-triphosphate => Precursor Z. (8S)-3',8-Cyclo-7,8-dihydroguanosine 5'-triphosphate + H2O <=> Precursor Z + Diphosphate (R11372, EC 4.6.1.17). Catalysed by cyclic pyranopterin monophosphate synthase: moaC (UPTC4110_0145).
Step 3: Precursor Z => Molybdopterin. Precursor Z + 2 Thiocarboxy-[sulfur-carrier protein] <=> Molybdopterin + 2 Sulfur-carrier protein (R09395, EC 2.8.1.12). Catalysed by molybdopterin synthase catalytic subunit: moaE (UPTC4110_0347).
Step 4: Molybdopterin => Adenylated molybdopterin. ATP + Molybdopterin <=> Diphosphate + Adenylated molybdopterin (R09726, EC 2.7.7.75). Catalysed by molybdopterin adenylyltransferase: mogA (UPTC4110_0718).
Step 5: Adenylated molybdopterin => Molybdoenzyme molybdenum cofactor. Adenylated molybdopterin + Molybdate <=> Molybdoenzyme molybdenum cofactor + AMP + H2O (R09735, EC 2.10.1.1). Catalysed by molybdopterin molybdotransferase: moeA2 (UPTC4110_0346), moeA1 (UPTC4110_0758).

[Menaquinone biosynthesis, modified futalosine pathway (module M00931, complete in this genome)]
Step 1: Chorismate => 3-[(1-Carboxyvinyl)oxy]benzoate. Chorismate <=> 3-[(1-Carboxyvinyl)oxy]benzoate + H2O (R10666, EC 4.2.1.151). Catalysed by chorismate dehydratase: mqnA2 (UPTC4110_1277).
Step 2: 3-[(1-Carboxyvinyl)oxy]benzoate => 6-Amino-6-deoxyfutalosine. S-Adenosyl-L-methionine + 3-[(1-Carboxyvinyl)oxy]benzoate + H2O <=> 6-Amino-6-deoxyfutalosine + L-Methionine + HCO3- (R10667, EC 2.5.1.120). Catalysed by aminodeoxyfutalosine synthase: UPTC4110_0423.
Step 3: 6-Amino-6-deoxyfutalosine => Dehypoxanthine futalosine. 6-Amino-6-deoxyfutalosine + H2O <=> Dehypoxanthine futalosine + Adenine (R10668, EC 3.2.2.30). Catalysed by adenosylhomocysteine/aminodeoxyfutalosine nucleosidase: pfs (UPTC4110_0203).
Step 4: Dehypoxanthine futalosine => Cyclic dehypoxanthine futalosine. Dehypoxanthine futalosine + S-Adenosyl-L-methionine <=> Cyclic dehypoxanthine futalosine + 5'-Deoxyadenosine + L-Methionine (R08588, EC 1.21.98.1). Catalysed by cyclic dehypoxanthinyl futalosine synthase: mqnC (UPTC4110_0701).
Step 5: Cyclic dehypoxanthine futalosine => 1,4-Dihydroxy-6-naphthoate. Cyclic dehypoxanthine futalosine <=> 1,4-Dihydroxy-6-naphthoate + Glycerone (R08589, EC 4.1.99.29). Catalysed by 5,8-dihydroxy-2-naphthoate synthase: mqnD (UPTC4110_0154).

[Adenine ribonucleotide biosynthesis, IMP => ADP,ATP (module M00049, complete in this genome)]
Step 1: IMP => N6-(1,2-Dicarboxyethyl)-AMP. GTP + IMP + L-Aspartate <=> GDP + Orthophosphate + N6-(1,2-Dicarboxyethyl)-AMP (R01135, EC 6.3.4.4). Catalysed by adenylosuccinate synthase: purA (UPTC4110_0364).
Step 2: N6-(1,2-Dicarboxyethyl)-AMP => AMP. N6-(1,2-Dicarboxyethyl)-AMP <=> Fumarate + AMP (R01083, EC 4.3.2.2). Catalysed by adenylosuccinate lyase: purB (UPTC4110_0027).
Step 3: AMP => ADP. ATP + AMP <=> 2 ADP (R00127, EC 2.7.4.3). Catalysed by adenylate kinase: adk (UPTC4110_0659).
Step 4: ADP => ATP. ATP + NDP <=> ADP + Nucleoside triphosphate (R00331, EC 2.7.4.6). Catalysed by nucleoside-diphosphate kinase: ndk.

[Riboflavin biosynthesis, plants and bacteria, GTP => riboflavin/FMN/FAD (module M00125, partly present)]
Step 1: GTP => 2,5-Diamino-6-(5-phospho-D-ribosylamino)pyrimidin-4(3H)-one. GTP + 4 H2O <=> Formate + 2,5-Diamino-6-(5-phospho-D-ribosylamino)pyrimidin-4(3H)-one + 2 Orthophosphate (R00425, EC 3.5.4.25). Catalysed by GTP cyclohydrolase II: ribA (UPTC4110_1111); 3,4-dihydroxy 2-butanone 4-phosphate synthase / GTP cyclohydrolase II: ribAB (UPTC4110_0613).
Step 2: 2,5-Diamino-6-(5-phospho-D-ribosylamino)pyrimidin-4(3H)-one => 5-Amino-6-(5'-phosphoribosylamino)uracil. 2,5-Diamino-6-(5-phospho-D-ribosylamino)pyrimidin-4(3H)-one + H2O <=> 5-Amino-6-(5'-phosphoribosylamino)uracil + Ammonia (R03459, EC 3.5.4.26). Catalysed by diaminohydroxyphosphoribosylaminopyrimidine deaminase / 5-amino-6-(5-phosphoribosylamino)uracil reductase: ribD (UPTC4110_0227).
Step 3: 5-Amino-6-(5'-phosphoribosylamino)uracil => 5-Amino-6-(5'-phospho-D-ribitylamino)uracil. 5-Amino-6-(5'-phospho-D-ribitylamino)uracil + NADP+ <=> 5-Amino-6-(5'-phosphoribosylamino)uracil + NADPH + H+ (R03458, EC 1.1.1.193). Catalysed by diaminohydroxyphosphoribosylaminopyrimidine deaminase / 5-amino-6-(5-phosphoribosylamino)uracil reductase: ribD.
Step 4: 5-Amino-6-(5'-phospho-D-ribitylamino)uracil => 5-Amino-6-(1-D-ribitylamino)uracil. Reaction R07280. No gene is listed for this step.
Step 5: New starting compound: D-Ribulose 5-phosphate => L-3,4-Dihydroxybutan-2-one 4-phosphate. D-Ribulose 5-phosphate <=> L-3,4-Dihydroxybutan-2-one 4-phosphate + Formate (R07281, EC 4.1.99.12). Catalysed by 3,4-dihydroxy 2-butanone 4-phosphate synthase / GTP cyclohydrolase II: ribAB.
Step 6: 5-Amino-6-(1-D-ribitylamino)uracil + L-3,4-Dihydroxybutan-2-one 4-phosphate => 6,7-Dimethyl-8-(D-ribityl)lumazine. 5-Amino-6-(1-D-ribitylamino)uracil + L-3,4-Dihydroxybutan-2-one 4-phosphate <=> 6,7-Dimethyl-8-(D-ribityl)lumazine + 2 H2O + Orthophosphate (R04457, EC 2.5.1.78). Catalysed by 6,7-dimethyl-8-ribityllumazine synthase: ribH (UPTC4110_0546).
Step 7: 6,7-Dimethyl-8-(D-ribityl)lumazine => Riboflavin. 2 6,7-Dimethyl-8-(D-ribityl)lumazine <=> Riboflavin + 5-Amino-6-(1-D-ribitylamino)uracil (R00066, EC 2.5.1.9). Catalysed by riboflavin synthase: ribE (UPTC4110_1082).
Step 8: Riboflavin => FMN. ATP + Riboflavin <=> ADP + FMN (R00549, EC 2.7.1.26). Catalysed by riboflavin kinase / FMN adenylyltransferase: ribF (UPTC4110_0690).
Step 9: FMN => FAD. ATP + FMN <=> Diphosphate + FAD (R00161, EC 2.7.7.2). Catalysed by riboflavin kinase / FMN adenylyltransferase: ribF.

[Pimeloyl-ACP biosynthesis, BioC-BioH pathway, malonyl-ACP => pimeloyl-ACP (module M00572, partly present)]
Step 1: Malonyl-[acyl-carrier protein] => Malonyl-[acp] methyl ester. S-Adenosyl-L-methionine + Malonyl-[acyl-carrier protein] <=> S-Adenosyl-L-homocysteine + Malonyl-[acp] methyl ester (R09543, EC 2.1.1.197). Catalysed by malonyl-CoA O-methyltransferase: bioC (UPTC4110_1361).
Step 2: Malonyl-[acp] methyl ester => 3-Ketoglutaryl-[acp] methyl ester. Malonyl-[acp] methyl ester + Malonyl-[acyl-carrier protein] <=> 3-Ketoglutaryl-[acp] methyl ester + CO2 + Acyl-carrier protein (R10115, EC 2.3.1.179). Catalysed by 3-oxoacyl-[acyl-carrier-protein] synthase II: fabF (UPTC4110_0293).
Step 3: 3-Ketoglutaryl-[acp] methyl ester => 3-Hydroxyglutaryl-[acp] methyl ester. 3-Ketoglutaryl-[acp] methyl ester + NADPH + H+ <=> 3-Hydroxyglutaryl-[acp] methyl ester + NADP+ (R10116, EC 1.1.1.100). Catalysed by 3-oxoacyl-[acyl-carrier protein] reductase: fabG (UPTC4110_0275).
Step 4: 3-Hydroxyglutaryl-[acp] methyl ester => Enoylglutaryl-[acp] methyl ester. 3-Hydroxyglutaryl-[acp] methyl ester <=> Enoylglutaryl-[acp] methyl ester + H2O (R10117, EC 4.2.1.59). Catalysed by 3-hydroxyacyl-[acyl-carrier-protein] dehydratase: fabZ (UPTC4110_1378).
Step 5: Enoylglutaryl-[acp] methyl ester => Glutaryl-[acp] methyl ester. Reaction R10118. No gene is listed for this step.
Step 6: Glutaryl-[acp] methyl ester => 3-Ketopimeloyl-[acp] methyl ester. Glutaryl-[acp] methyl ester + Malonyl-[acyl-carrier protein] <=> 3-Ketopimeloyl-[acp] methyl ester + CO2 + Acyl-carrier protein (R10119, EC 2.3.1.179). Catalysed by 3-oxoacyl-[acyl-carrier-protein] synthase II: fabF.
Step 7: 3-Ketopimeloyl-[acp] methyl ester => 3-Hydroxypimeloyl-[acp] methyl ester. 3-Ketopimeloyl-[acp] methyl ester + NADPH + H+ <=> 3-Hydroxypimeloyl-[acp] methyl ester + NADP+ (R10120, EC 1.1.1.100). Catalysed by 3-oxoacyl-[acyl-carrier protein] reductase: fabG.
Step 8: 3-Hydroxypimeloyl-[acp] methyl ester => Enoylpimeloyl-[acp] methyl ester. 3-Hydroxypimeloyl-[acp] methyl ester <=> Enoylpimeloyl-[acp] methyl ester + H2O (R10121, EC 4.2.1.59). Catalysed by 3-hydroxyacyl-[acyl-carrier-protein] dehydratase: fabZ.
Step 9: Enoylpimeloyl-[acp] methyl ester => Pimeloyl-[acyl-carrier protein] methyl ester. Reaction R10122. No gene is listed for this step.
Step 10: Pimeloyl-[acyl-carrier protein] methyl ester => Pimeloyl-[acyl-carrier protein]. Pimeloyl-[acyl-carrier protein] methyl ester + H2O <=> Pimeloyl-[acyl-carrier protein] + Methanol (R09725, EC 3.1.1.85). Catalysed by pimeloyl-[acyl-carrier protein] methyl ester esterase: UPTC4110_1362.

[Thiamine biosynthesis, prokaryotes, AIR (+ DXP/tyrosine) => TMP/TPP (module M00127, partly present)]
Step 1: Sulfur-carrier protein => Adenylyl-[sulfur-carrier protein]. Sulfur-carrier protein + ATP <=> Adenylyl-[sulfur-carrier protein] + Diphosphate (R07459, EC 2.7.7.73). Catalysed by sulfur carrier protein ThiS adenylyltransferase: thiF (UPTC4110_1132).
Step 2: Adenylyl-[sulfur-carrier protein] => Thiocarboxy-[sulfur-carrier protein]. Reaction R07461. No gene is listed for this step.
Step 3: New starting compound: L-Tyrosine => Iminoglycine. L-Tyrosine + S-Adenosyl-L-methionine + Reduced acceptor <=> Iminoglycine + 4-Cresol + 5'-Deoxyadenosine + L-Methionine + Acceptor (R10246, EC 4.1.99.19). Catalysed by 2-iminoacetate synthase: thiH (UPTC4110_1130).
Step 4: 1-Deoxy-D-xylulose 5-phosphate + Iminoglycine + Thiocarboxy-[sulfur-carrier protein] => 2-[(2R,5Z)-2-Carboxy-4-methylthiazol-5(2H)-ylidene]ethyl phosphate. 1-Deoxy-D-xylulose 5-phosphate + Iminoglycine + Thiocarboxy-[sulfur-carrier protein] <=> 2-[(2R,5Z)-2-Carboxy-4-methylthiazol-5(2H)-ylidene]ethyl phosphate + Sulfur-carrier protein + 2 H2O (R10247, EC 2.8.1.10). Catalysed by thiazole synthase: thiG (UPTC4110_1131).
Step 5: 2-[(2R,5Z)-2-Carboxy-4-methylthiazol-5(2H)-ylidene]ethyl phosphate => 2-(2-Carboxy-4-methylthiazol-5-yl)ethyl phosphate. Reaction R09977. No gene is listed for this step.
Step 6: New starting compound: Aminoimidazole ribotide => 4-Amino-2-methyl-5-(phosphooxymethyl)pyrimidine. Aminoimidazole ribotide + S-Adenosyl-L-methionine <=> 4-Amino-2-methyl-5-(phosphooxymethyl)pyrimidine + 5'-Deoxyadenosine + L-Methionine + Formate + CO (R03472, EC 4.1.99.17). Catalysed by phosphomethylpyrimidine synthase: thiC (UPTC4110_1003).
Step 7: 4-Amino-2-methyl-5-(phosphooxymethyl)pyrimidine => 4-Amino-5-hydroxymethyl-2-methylpyrimidine diphosphate. ATP + 4-Amino-2-methyl-5-(phosphooxymethyl)pyrimidine <=> ADP + 4-Amino-5-hydroxymethyl-2-methylpyrimidine diphosphate (R04509, EC 2.7.4.7). Catalysed by hydroxymethylpyrimidine/phosphomethylpyrimidine kinase: thiD (UPTC4110_1106).
Step 8: 4-Amino-5-hydroxymethyl-2-methylpyrimidine diphosphate + 2-(2-Carboxy-4-methylthiazol-5-yl)ethyl phosphate => Thiamin monophosphate. 4-Amino-5-hydroxymethyl-2-methylpyrimidine diphosphate + 2-(2-Carboxy-4-methylthiazol-5-yl)ethyl phosphate <=> Thiamin monophosphate + Diphosphate + CO2 (R10712, EC 2.5.1.3). Catalysed by thiamine-phosphate pyrophosphorylase: thiE (UPTC4110_1104), UPTC4110_1129.
Step 9: Thiamin monophosphate => Thiamin diphosphate. ATP + Thiamin monophosphate <=> ADP + Thiamin diphosphate (R00617, EC 2.7.4.16). Catalysed by thiamine-monophosphate kinase: thiL (UPTC4110_0400).

[De novo pyrimidine biosynthesis, glutamine (+ PRPP) => UMP (module M00051, partly present)]
Step 1: L-Glutamine => Carbamoyl phosphate. 2 ATP + L-Glutamine + HCO3- + H2O <=> 2 ADP + Orthophosphate + L-Glutamate + Carbamoyl phosphate (R00575, EC 6.3.5.5). Catalysed by carbamoyl-phosphate synthase large subunit: carB (UPTC4110_1372); carbamoyl-phosphate synthase small subunit: carA (UPTC4110_0368).
Step 2: Carbamoyl phosphate => N-Carbamoyl-L-aspartate. Carbamoyl phosphate + L-Aspartate <=> Orthophosphate + N-Carbamoyl-L-aspartate (R01397, EC 2.1.3.2). Catalysed by aspartate carbamoyltransferase catalytic subunit: pyrB (UPTC4110_1031).
Step 3: N-Carbamoyl-L-aspartate => (S)-Dihydroorotate. (S)-Dihydroorotate + H2O <=> N-Carbamoyl-L-aspartate (R01993, EC 3.5.2.3). Catalysed by dihydroorotase: pyrC (UPTC4110_0043), UPTC4110_1192.
Step 4: (S)-Dihydroorotate => Orotate. (S)-Dihydroorotate + Quinone <=> Orotate + Hydroquinone (R01868, EC 1.3.5.2). Catalysed by dihydroorotate dehydrogenase: pyrD (UPTC4110_0639).
Step 5: Orotate + 5-Phospho-alpha-D-ribose 1-diphosphate => Orotidine 5'-phosphate. Orotidine 5'-phosphate + Diphosphate <=> Orotate + 5-Phospho-alpha-D-ribose 1-diphosphate (R01870, EC 2.4.2.10). Catalysed by orotate phosphoribosyltransferase: pyrE (UPTC4110_1481).
Step 6: Orotidine 5'-phosphate => UMP. Orotidine 5'-phosphate <=> UMP + CO2 (R00965, EC 4.1.1.23). Catalysed by orotidine-5'-phosphate decarboxylase: pyrF (UPTC4110_0548).

[Pyridoxal phosphate biosynthesis, erythrose-4P => pyridoxal-P (module M00124, partly present)]
Step 1: D-Erythrose 4-phosphate <=> 4-Phospho-D-erythronate. Reaction R01825. No gene is listed for this step.
Step 2: 4-Phospho-D-erythronate <=> 2-Oxo-3-hydroxy-4-phosphobutanoate. Reaction R04210. No gene is listed for this step.
Step 3: 2-Oxo-3-hydroxy-4-phosphobutanoate <=> O-Phospho-4-hydroxy-L-threonine. O-Phospho-4-hydroxy-L-threonine + 2-Oxoglutarate <=> 2-Oxo-3-hydroxy-4-phosphobutanoate + L-Glutamate (R05085, EC 2.6.1.52). Catalysed by phosphoserine aminotransferase: serC (UPTC4110_1323).
Step 4: O-Phospho-4-hydroxy-L-threonine => 2-Amino-3-oxo-4-phosphonooxybutyrate. O-Phospho-4-hydroxy-L-threonine + NAD+ <=> 2-Amino-3-oxo-4-phosphonooxybutyrate + NADH + H+ (R05681, EC 1.1.1.262). Catalysed by 4-hydroxythreonine-4-phosphate dehydrogenase: pdxA (UPTC4110_0907).
Step 5: 2-Amino-3-oxo-4-phosphonooxybutyrate => 3-Amino-2-oxopropyl phosphate. 2-Amino-3-oxo-4-phosphonooxybutyrate <=> 3-Amino-2-oxopropyl phosphate + CO2 (R07406, EC 1.1.1.262). Catalysed by 4-hydroxythreonine-4-phosphate dehydrogenase: pdxA.
Step 6: 3-Amino-2-oxopropyl phosphate => Pyridoxine phosphate. 3-Amino-2-oxopropyl phosphate + 1-Deoxy-D-xylulose 5-phosphate <=> Pyridoxine phosphate + Orthophosphate + 2 H2O (R05838, EC 2.6.99.2). Catalysed by pyridoxine 5-phosphate synthase: pdxJ (UPTC4110_0908).
Step 7: Pyridoxine phosphate => Pyridoxal phosphate. Reaction R00278. No gene is listed for this step.

[C1-unit interconversion, prokaryotes (module M00140, partly present)]
Step 1: Tetrahydrofolate => 5,10-Methylenetetrahydrofolate. 5,10-Methylenetetrahydrofolate + Glycine + H2O <=> Tetrahydrofolate + L-Serine (R00945, EC 2.1.2.1). Catalysed by glycine hydroxymethyltransferase: glyA (UPTC4110_0492).
Step 2: 5,10-Methylenetetrahydrofolate <=> 5,10-Methenyltetrahydrofolate. 5,10-Methylenetetrahydrofolate + NADP+ <=> 5,10-Methenyltetrahydrofolate + NADPH (R01220, EC 1.5.1.5). Catalysed by methylenetetrahydrofolate dehydrogenase (NADP+) / methenyltetrahydrofolate cyclohydrolase: folD (UPTC4110_0590).
Step 3: 5,10-Methenyltetrahydrofolate <=> 10-Formyltetrahydrofolate. 5,10-Methenyltetrahydrofolate + H2O <=> 10-Formyltetrahydrofolate + H+ (R01655, EC 3.5.4.9). Catalysed by methylenetetrahydrofolate dehydrogenase (NADP+) / methenyltetrahydrofolate cyclohydrolase: folD.
Step 4: 10-Formyltetrahydrofolate => Tetrahydrofolate. Reaction R00943. No gene is listed for this step.

[Further reactions]
  Demethylmenaquinol => Menaquinol. Demethylmenaquinol + S-Adenosyl-L-methionine <=> Menaquinol + S-Adenosyl-L-homocysteine (R09736, EC 2.1.1.163). Catalysed by demethylmenaquinone methyltransferase / 2-methoxy-6-polyprenyl-1,4-benzoquinol methylase: ubiE (UPTC4110_1325).
  4-Hydroxybenzoate + all-trans-Polyprenyl diphosphate => 4-Hydroxy-3-polyprenylbenzoate. all-trans-Polyprenyl diphosphate + 4-Hydroxybenzoate <=> 4-Hydroxy-3-polyprenylbenzoate + Diphosphate (R05000, EC 2.5.1.39). Catalysed by 4-hydroxybenzoate polyprenyltransferase: ubiA (UPTC4110_1407).
  4-Hydroxy-3-polyprenylbenzoate => 2-Polyprenylphenol. 2-Polyprenylphenol + CO2 <=> 4-Hydroxy-3-polyprenylbenzoate (R04985, EC 4.1.1.98). Catalysed by 4-hydroxy-3-polyprenylbenzoate decarboxylase: menA (UPTC4110_0786); flavin prenyltransferase: ubiX (UPTC4110_0762).
  2-Methoxy-6-all-trans-polyprenyl-1,4-benzoquinol => 5-Methoxy-2-methyl-3-(all-trans-polyprenyl)benzene-1,4-diol. S-Adenosyl-L-methionine + 2-Methoxy-6-all-trans-polyprenyl-1,4-benzoquinol <=> S-Adenosyl-L-homocysteine + 5-Methoxy-2-methyl-3-(all-trans-polyprenyl)benzene-1,4-diol (R09737, EC 2.1.1.201). Catalysed by demethylmenaquinone methyltransferase / 2-methoxy-6-polyprenyl-1,4-benzoquinol methylase: ubiE.
  Coproporphyrin III => Fe-coproporphyrin III. Fe-coproporphyrin III + 2 H+ <=> Coproporphyrin III + Fe2+ (R11329, EC 4.99.1.9). Catalysed by protoporphyrin/coproporphyrin ferrochelatase: hemH.
  Nicotinate D-ribonucleotide => Deamino-NAD+. ATP + Nicotinate D-ribonucleotide <=> Diphosphate + Deamino-NAD+ (R03005, EC 2.7.7.18). Catalysed by nicotinate-nucleotide adenylyltransferase: nadD (UPTC4110_0414).
  Deamino-NAD+ => NAD+. ATP + Deamino-NAD+ + Ammonia <=> AMP + Diphosphate + NAD+ (R00189, EC 6.3.1.5). Catalysed by NAD+ synthase: nadE (UPTC4110_0874).
  7,8-Dihydroneopterin => 6-(Hydroxymethyl)-7,8-dihydropterin. 7,8-Dihydroneopterin <=> Glycolaldehyde + 6-(Hydroxymethyl)-7,8-dihydropterin (R03504, EC 4.1.2.25). Catalysed by 7,8-dihydroneopterin aldolase/epimerase/oxygenase: folB (UPTC4110_0177).
  6-(Hydroxymethyl)-7,8-dihydropterin => Dihydropteroate. 6-(Hydroxymethyl)-7,8-dihydropterin + 4-Aminobenzoate <=> Dihydropteroate + H2O (R03066, EC 2.5.1.15). Catalysed by dihydropteroate synthase: folP (UPTC4110_0687).
  6-Hydroxymethyl-7,8-dihydropterin diphosphate => Dihydropteroate. 6-Hydroxymethyl-7,8-dihydropterin diphosphate + 4-Aminobenzoate <=> Diphosphate + Dihydropteroate (R03067, EC 2.5.1.15). Catalysed by dihydropteroate synthase: folP.
  Dihydropteroate => Dihydrofolate. ATP + Dihydropteroate + L-Glutamate <=> ADP + Orthophosphate + Dihydrofolate (R02237, EC 6.3.2.12, 6.3.2.17). Catalysed by dihydrofolate synthase / folylpolyglutamate synthase: folC (UPTC4110_1020).
  D-Glucose 1-phosphate => UDP-glucose. UTP + D-Glucose 1-phosphate <=> Diphosphate + UDP-glucose (R00289, EC 2.7.7.9). Catalysed by UTP--glucose-1-phosphate uridylyltransferase: galU (UPTC4110_0253).
  6-Amino-6-deoxyfutalosine => Futalosine. 6-Amino-6-deoxyfutalosine + H2O <=> Futalosine + Ammonia (R10695, EC 3.5.4.40). Catalysed by aminodeoxyfutalosine deaminase: UPTC4110_0229.
  L-Valine <=> 3-Methyl-2-oxobutanoic acid. L-Valine + 2-Oxoglutarate <=> 3-Methyl-2-oxobutanoic acid + L-Glutamate (R01214, EC 2.6.1.42). Catalysed by branched-chain amino acid aminotransferase: ilvE (UPTC4110_1382).
  8-Amino-7-(carboxyamino)nonanoate => Dethiobiotin. 8-Amino-7-(carboxyamino)nonanoate + ATP <=> Dethiobiotin + ADP + Orthophosphate (R12934, EC 6.3.3.3). Catalysed by dethiobiotin synthetase: bioD.
  Chorismate => 4-Amino-4-deoxychorismate. Chorismate + L-Glutamine <=> 4-Amino-4-deoxychorismate + L-Glutamate (R01716, EC 2.6.1.85). Catalysed by para-aminobenzoate synthetase component II: pabA (UPTC4110_0962); para-aminobenzoate synthetase / 4-amino-4-deoxychorismate lyase: pabBC (UPTC4110_0961).
  4-Amino-4-deoxychorismate => 4-Aminobenzoate. 4-Amino-4-deoxychorismate <=> 4-Aminobenzoate + Pyruvate (R05553, EC 4.1.3.38). Catalysed by para-aminobenzoate synthetase / 4-amino-4-deoxychorismate lyase: pabBC.
  GTP => 7,8-Dihydroneopterin 3'-triphosphate. GTP + H2O <=> 7,8-Dihydroneopterin 3'-triphosphate + Formate (R00424, EC 3.5.4.16). Catalysed by GTP cyclohydrolase IA: folE (UPTC4110_1453); GTP cyclohydrolase I: UPTC4110_0978.
  7,8-Dihydroneopterin 3'-triphosphate => 6-Pyruvoyltetrahydropterin. 7,8-Dihydroneopterin 3'-triphosphate <=> 6-Pyruvoyltetrahydropterin + Triphosphate (R04286, EC 4.2.3.12). Catalysed by 6-pyruvoyltetrahydropterin/6-carboxytetrahydropterin synthase: queD (UPTC4110_1402).
  4-Methyl-5-(2-phosphooxyethyl)thiazole + 4-Amino-5-hydroxymethyl-2-methylpyrimidine diphosphate => Thiamin monophosphate. 4-Amino-5-hydroxymethyl-2-methylpyrimidine diphosphate + 4-Methyl-5-(2-phosphooxyethyl)thiazole <=> Diphosphate + Thiamin monophosphate (R03223, EC 2.5.1.3). Catalysed by thiamine-phosphate pyrophosphorylase: thiE, UPTC4110_1129.
  NAD+ => NADP+. ATP + NAD+ <=> ADP + NADP+ (R00104, EC 2.7.1.23). Catalysed by NAD+ kinase: ppnK (UPTC4110_0661).
  Tetrahydrofolate <=> THF-L-glutamate. ATP + Tetrahydrofolate + L-Glutamate <=> ADP + Orthophosphate + THF-L-glutamate (R00942, EC 6.3.2.17). Catalysed by dihydrofolate synthase / folylpolyglutamate synthase: folC.
  Thiamine => 5-(2-Hydroxyethyl)-4-methylthiazole + 4-Amino-5-hydroxymethyl-2-methylpyrimidine. Thiamine + H2O <=> 4-Amino-5-hydroxymethyl-2-methylpyrimidine + 5-(2-Hydroxyethyl)-4-methylthiazole + H+ (R02133, EC 3.5.99.2). Catalysed by thiaminase (transcriptional activator TenA): UPTC4110_0291.
  4-Amino-5-hydroxymethyl-2-methylpyrimidine => 4-Amino-2-methyl-5-(phosphooxymethyl)pyrimidine. ATP + 4-Amino-5-hydroxymethyl-2-methylpyrimidine <=> ADP + 4-Amino-2-methyl-5-(phosphooxymethyl)pyrimidine (R03471, EC 2.7.1.49). Catalysed by hydroxymethylpyrimidine/phosphomethylpyrimidine kinase: thiD.
  5-(2-Hydroxyethyl)-4-methylthiazole => 4-Methyl-5-(2-phosphooxyethyl)thiazole. ATP + 5-(2-Hydroxyethyl)-4-methylthiazole <=> ADP + 4-Methyl-5-(2-phosphooxyethyl)thiazole (R04448, EC 2.7.1.50). Catalysed by hydroxyethylthiazole kinase: thiM (UPTC4110_1105).
  L-Methionine => S-Adenosyl-L-methionine. Orthophosphate + Diphosphate + S-Adenosyl-L-methionine <=> ATP + L-Methionine + H2O (R00177, EC 2.5.1.6). Catalysed by S-adenosylmethionine synthetase: metK (UPTC4110_1029).
  Nicotinamide => Nicotinate. Nicotinamide + H2O <=> Nicotinate + Ammonia (R01268, EC 3.5.1.19). Catalysed by nicotinamidase/pyrazinamidase: pncA (UPTC4110_0205).
  Nicotinate => Nicotinate D-ribonucleotide. Nicotinate D-ribonucleotide + Diphosphate + ADP + Orthophosphate <=> Nicotinate + 5-Phospho-alpha-D-ribose 1-diphosphate + ATP + H2O + H+ (R01724, EC 6.3.4.21). Catalysed by nicotinate phosphoribosyltransferase: pncBI (UPTC4110_1167).
  L-Cysteine => [Enzyme]-S-sulfanylcysteine. [Enzyme]-cysteine + L-Cysteine <=> [Enzyme]-S-sulfanylcysteine + L-Alanine (R07460, EC 2.8.1.7). Catalysed by cysteine desulfurase: iscS (UPTC4110_1458).
  THF-polyglutamate <=> THF-polyglutamate. ATP + THF-polyglutamate(n) + L-Glutamate <=> ADP + Orthophosphate + THF-polyglutamate(n+1) (R04241, EC 6.3.2.17). Catalysed by dihydrofolate synthase / folylpolyglutamate synthase: folC.

[Other genes on the map]
  folK (UPTC4110_0232): 6-hydroxymethyl-7,8-dihydropterin pyrophosphokinase [K00950; EC 2.7.6.3]

[Modules complete in this genome]
  Adenine ribonucleotide biosynthesis, IMP => ADP,ATP (M00049)
  Pyrimidine ribonucleotide biosynthesis, UMP => UDP/UTP,CDP/CTP (M00052)
  Coenzyme A biosynthesis, pantothenate => CoA (M00120)
  Heme biosynthesis, plants and bacteria, glutamate => heme (M00121)
  Biotin biosynthesis, pimeloyl-ACP/CoA => biotin (M00123)
  Molybdenum cofactor biosynthesis, GTP => molybdenum cofactor (M00880)
  Menaquinone biosynthesis, modified futalosine pathway (M00931)
